Phenylalanine, tyrosine and tryptophan biosynthesis in Gardnerella vaginalis
Subsystem of 2702.463 (emmamglass/bacterialvaginosis_interactions), a genome-scale metabolic model of Gardnerella vaginalis. It holds 15 reactions and 12 genes.
The model file names no subsystems; reactions are grouped by the subsystem or pathway that their identifiers have in BiGG, VMH, KEGG or MetaCyc, so a group may be only a fragment of its pathway.
The model names genes by KEGG entries, such as gvg:HMPREF0421_20347. These are probably homologs, not this organism's own genes.

- Phosphoenolpyruvate + D-Erythrose4-phosphate + H2O → DAHP + Phosphate in the cytosol. Dahpsyn-Rxn.N (EC 2.5.1.54, 4.1.2.15), encoded by gvg:HMPREF0421_20347.
- DAHP → Phosphate + 5-Dehydroquinate in the cytosol. 3-Dehydroquinate-Synthase-Rxn.D (EC 4.2.3.4), encoded by gvg:HMPREF0421_21086.
- 5-Dehydroquinate ⇌ 3-Dehydroshikimate + H2O in the cytosol. 3-DEHYDROQUINATE-DEHYDRATASE-RXN (EC 4.2.1.10), encoded by gvg:HMPREF0421_21085.
- Shikimate + NADP ⇌ NADPH + H+ + 3-Dehydroshikimate in the cytosol. Shikimate 5-Dehydrogenase (EC 1.1.1.25, 1.1.1.282), encoded by gvg:HMPREF0421_20764.
- Pretyrosine + H+ → L-Phenylalanine + H2O + CO2 in the cytosol. L-Arogenate hydro-lyase (decarboxylating) (EC 4.2.1.51, 4.2.1.91), encoded by bbay:A4V04_08065 or gvh:HMPREF9231_0415 or vbr:A6E01_16510.
- ATP + Shikimate ⇌ 3-phosphoshikimate + ADP + H+ in the cytosol. ATP:shikimate 3-phosphotransferase (EC 2.7.1.71), encoded by gvg:HMPREF0421_21086.
- Phosphoenolpyruvate + 3-phosphoshikimate → 5-O--1-Carboxyvinyl-3-phosphoshikimate + Phosphate in the cytosol. 3-Phosphoshikimate 1-Carboxyvinyltransferase (EC 2.5.1.19), encoded by gvg:HMPREF0421_20573.
- 5-O--1-Carboxyvinyl-3-phosphoshikimate → Phosphate + Chorismate in the cytosol. Chorismate Synthase (EC 4.2.3.5), encoded by gvh:HMPREF9231_0449.
- Chorismate → Prephenate in the cytosol. Chorismate Mutase (EC 5.4.99.5), encoded by gvh:HMPREF9231_0415 or gvh:HMPREF9231_1339.
- Prephenate + NAD → p-hydroxyphenylpyruvate + NADH + CO2 in the cytosol. Prephenate Dehydrogenase (EC 1.3.1.12), encoded by gvg:HMPREF0421_21121.
- H+ + Prephenate → Phenylpyruvate + H2O + CO2 in the cytosol. Prephenate Dehydratase (EC 4.2.1.51, 4.2.1.91), encoded by bbay:A4V04_08065 or gvh:HMPREF9231_0415 or vbr:A6E01_16510.
- NH3 + Chorismate → H2O + Pyruvate + H+ + Anthranilate in the cytosol. Anthranilate Synthase, Ammonia (EC 4.1.3.27), no gene assigned.
- Anthranilate + PRPP → N-5-phosphoribosyl-anthranilate + PPi + H+ in the cytosol. ANPRT (EC 2.4.2.18), encoded by daa:AKL17_1428.
- N-5-phosphoribosyl-anthranilate ⇌ 1-(2-carboxyphenylamino)-1-deoxyribulose 5-phosphate in the cytosol. N-(5-Phospho-beta-D-ribosyl)anthranilate ketol-isomerase (EC 5.3.1.24), no gene assigned.
- 1-(2-carboxyphenylamino)-1-deoxyribulose 5-phosphate + H+ → Indoleglycerol phosphate + H2O + CO2 in the cytosol. 1-(2-Carboxyphenylamino)-1-Deoxy-D-Ribulose-5-Phosphate Carboxy-Lyase(Cyclizing) (EC 4.1.1.48), no gene assigned.